One subsystem of Leptolyngbya_sp.O-77 (paromita98/RECONSTRUCTION-OF-GENOME-SCALE-METABOLIC-MODEL), a genome-scale metabolic model of an organism or community that the file does not name: 5 reactions and 2 genes.

1. murein D,D-carboxypeptidase (murein5p5p) (periplasm), EC 3.4.16.4
   H2O + two linked disacharide pentapeptide murein units (uncrosslinked, middle of chain) <-> D-Alanine + two linked disacharide pentapeptide and tetrapeptide murein units (uncrosslinked, middle of chain)  (cytosol)
   Genes: NZ_AP017367_1_2990498_2988846 or NZ_AP017367_1_3911458_3913113

2. murein D,D-carboxypeptidase (murein5px4p) (periplasm), EC 3.4.16.4
   D-Alanine + two disacharide linked murein units, tetrapeptide corsslinked tetrapeptide (A2pm->D-ala) (middle of chain) -> H2O + two disacharide linked murein units, pentapeptide crosslinked tetrapeptide (A2pm->D-ala) (middle of chain)  (cytosol)
   Genes: NZ_AP017367_1_2990498_2988846 or NZ_AP017367_1_3911458_3913113

3. murein D,D-carboxypeptidase (murein5px4px4p) (periplasm), EC 3.4.16.4
   D-Alanine + three disacharide linked murein units (tetrapeptide crosslinked tetrapeptide (A2pm->D-ala) & tetrapeptide corsslinked tetrapeptide (A2pm->D-ala)) (middle of chain) -> H2O + three disacharide linked murein units (pentapeptide crosslinked tetrapeptide (A2pm->D-ala) tetrapeptide corsslinked tetrapeptide (A2pm->D-ala)) (middle of chain)  (cytosol)
   Genes: NZ_AP017367_1_2990498_2988846 or NZ_AP017367_1_3911458_3913113

4. murein D,D-carboxypeptidase (murein5p4p) (periplasm), EC 3.4.16.4
   H2O + two linked disacharide pentapeptide and tetrapeptide murein units (uncrosslinked, middle of chain) <-> D-Alanine + two linked disacharide tetrapeptide murein units (uncrosslinked, middle of chain)  (cytosol)
   Genes: NZ_AP017367_1_2990498_2988846 or NZ_AP017367_1_3911458_3913113

5. murein D,D-carboxypeptidase (murein5p3p) (periplasm), EC 3.4.16.4
   H2O + two linked disacharide pentapeptide and tripeptide murein units (uncrosslinked, middle of chain) <-> D-Alanine + two linked disacharide tetrapeptide and tripeptide murein units (uncrosslinked, middle of chain)  (cytosol)
   Genes: NZ_AP017367_1_2990498_2988846 or NZ_AP017367_1_3911458_3913113

Subsystem: peptidoglycan maturation (meso-diaminopimelate containing)